Glycerophospholipid Metabolism in an organism or community that the file does not name (part 2 of 2)
Subsystem of target_model_Cluster03_t1pks (kaist-sbml/gem), a genome-scale metabolic model of an organism or community that the file does not name. It holds 194 reactions and 17 genes.

- 1,2-diisotetradecanoyl-sn-glycerol 3-phosphate + H2O => 1,2-Diacyl-sn-glycerol (diisotetradecanoyl, iso-C14:0) + Phosphate in the cytoplasm. Phosphatidate phosphatase (iso-C14:0), no gene assigned.
- 1,2-Diacyl-sn-glycerol (diisotetradecanoyl, iso-C14:0) + Isomyristoyl-ACP (iso-C14:0ACP) => Triacylglycerol (triisotetradecanoyl, iso-C14:0) + acyl carrier protein in the cytoplasm. Triacylglycerol synthase (iso-C14:0), no gene assigned.
- H2O + Isotetradecanoyl-phosphate (iso-C14:0) => Phosphate + Isotetradecanoate (iso-C14:0) + 2 H+ in the cytoplasm. acylphosphatase (iso-C14:0), encoded by SAP1_RS13885.
- H+ + Isopentadecanoyl-ACP (iso-C15:0ACP) + Phosphate => Isopentadecanoyl-phosphate (iso-C15:0) + acyl carrier protein in the cytoplasm. acyl-(acyl carrier protein):phosphate acyltransferase (iso-C15:0), no gene assigned.
- Glycerol 3-phosphate + Isopentadecanoyl-phosphate (iso-C15:0) => Phosphate + H+ + 1-isopentadecanoyl-sn-glycerol 3-phosphate in the cytoplasm. acyl-phosphate:glycerol-3-phosphate acyltransferase (iso-C15:0), no gene assigned.
- Isopentadecanoyl-ACP (iso-C15:0ACP) + 1-isopentadecanoyl-sn-glycerol 3-phosphate => 1,2-diisopentadecanoyl-sn-glycerol 3-phosphate + acyl carrier protein in the cytoplasm. 1-pentadecanoyl-sn-glycerol 3-phosphate O-acyltransferase (iso-C15:0), encoded by SAP1_RS37645 or SAP1_RS36620 or SAP1_RS34925 or SAP1_RS31390 or SAP1_RS33630.
- 1,2-diisopentadecanoyl-sn-glycerol 3-phosphate + H+ + CTP => CDP-1,2-diisopentadecanoylglycerol + Diphosphate in the cytoplasm. CDP-diacylglycerol synthetase (iso-C15:0), encoded by SAP1_RS13700.
- Phosphatidylglycerol (diisopentadecanoyl, iso-C15:0) + CDP-1,2-diisopentadecanoylglycerol => H+ + cardiolipin (isotetrapentadecanoyl, iso-C15:0) + CMP in the cytoplasm. cardiolipin synthase II (iso-C15:0), encoded by SAP1_RS35940.
- CDP-1,2-diisopentadecanoylglycerol + Glycerol 3-phosphate => Phosphatidylglycerophosphate (diisopentadecanoyl, iso-C15:0) + CMP + H+ in the cytoplasm. Phosphatidylglycerol synthase (iso-C15:0), encoded by SAP1_RS13105.
- CDP-1,2-diisopentadecanoylglycerol + myo-Inositol => H+ + CMP + phosphatidylinositol (diisopentadecanoyl, iso-C15:0) in the cytoplasm. Phosphatidylinositol synthase (iso-C15:0), encoded by SAP1_RS35175.
- CDP-1,2-diisopentadecanoylglycerol + L-Serine => phosphatidylserine (diisopentadecanoyl, iso-C15:0) + CMP + H+ in the cytoplasm. Phosphatidylserine syntase (iso-C15:0), encoded by SAP1_RS10135.
- phosphatidylserine (diisopentadecanoyl, iso-C15:0) + H+ => phosphatidylethanolamine (diisopentadecanoyl, iso-C15:0) + CO2 in the cytoplasm. Phosphatidylserine decarboxylase (iso-C15:0), encoded by SAP1_RS10130.
- 1,2-diisopentadecanoyl-sn-glycerol 3-phosphate + H2O => 1,2-Diacyl-sn-glycerol (diisopentadecanoyl, iso-C15:0) + Phosphate in the cytoplasm. Phosphatidate phosphatase (iso-C15:0), no gene assigned.
- Isopentadecanoyl-ACP (iso-C15:0ACP) + 1,2-Diacyl-sn-glycerol (diisopentadecanoyl, iso-C15:0) => Triacylglycerol (triisopentadecanoyl, iso-C15:0) + acyl carrier protein in the cytoplasm. Triacylglycerol synthase (iso-C15:0), no gene assigned.
- Isopentadecanoyl-phosphate (iso-C15:0) + H2O => Isopentadecanoate (iso-C15:0) + Phosphate + 2 H+ in the cytoplasm. acylphosphatase (iso-C15:0), encoded by SAP1_RS13885.
- H+ + Isopalmitoyl-ACP (iso-C16:0ACP) + Phosphate => Isohexadecanoyl-phosphate (n-C16:0) + acyl carrier protein in the cytoplasm. acyl-(acyl carrier protein):phosphate acyltransferase (iso-C16:0), no gene assigned.
- Isohexadecanoyl-phosphate (n-C16:0) + Glycerol 3-phosphate => H+ + 1-isohexadecanoyl-sn-glycerol 3-phosphate + Phosphate in the cytoplasm. acyl-phosphate:glycerol-3-phosphate acyltransferase (iso-C16:0), no gene assigned.
- Isopalmitoyl-ACP (iso-C16:0ACP) + 1-isohexadecanoyl-sn-glycerol 3-phosphate => 1,2-diisohexadecanoyl-sn-glycerol 3-phosphate + acyl carrier protein in the cytoplasm. 1-hexadecanoyl-sn-glycerol 3-phosphate O-acyltransferase (iso-C16:0), encoded by SAP1_RS37645 or SAP1_RS36620 or SAP1_RS34925 or SAP1_RS31390 or SAP1_RS33630.
- CTP + 1,2-diisohexadecanoyl-sn-glycerol 3-phosphate + H+ => CDP-1,2-diisohexadecanoylglycerol + Diphosphate in the cytoplasm. CDP-diacylglycerol synthetase (iso-C16:0), encoded by SAP1_RS13700.
- Phosphatidylglycerol (diisohexadecanoyl, iso-C16:0) + CDP-1,2-diisohexadecanoylglycerol => cardiolipin (isotetrahexadecanoyl, iso-C16:0) + H+ + CMP in the cytoplasm. cardiolipin synthase II (iso-C16:0), encoded by SAP1_RS35940.
- CDP-1,2-diisohexadecanoylglycerol + Glycerol 3-phosphate => H+ + CMP + Phosphatidylglycerophosphate (diisohexadecanoyl, iso-C16:0) in the cytoplasm. Phosphatidylglycerol synthase (iso-C16:0), encoded by SAP1_RS13105.
- CDP-1,2-diisohexadecanoylglycerol + myo-Inositol => phosphatidylinositol (diisohexadecanoyl, iso-C16:0) + CMP + H+ in the cytoplasm. Phosphatidylinositol synthase (iso-C16:0), encoded by SAP1_RS35175.
- CDP-1,2-diisohexadecanoylglycerol + L-Serine => H+ + CMP + phosphatidylserine (diisohexadecanoyl, iso-C16:0) in the cytoplasm. Phosphatidylserine syntase (iso-C16:0), encoded by SAP1_RS10135.
- H+ + phosphatidylserine (diisohexadecanoyl, iso-C16:0) => phosphatidylethanolamine (diisohexadecanoyl, iso-C16:0) + CO2 in the cytoplasm. Phosphatidylserine decarboxylase (iso-C16:0), encoded by SAP1_RS10130.
- 1,2-diisohexadecanoyl-sn-glycerol 3-phosphate + H2O => 1,2-Diacyl-sn-glycerol (diisohexadecanoyl, iso-C16:0) + Phosphate in the cytoplasm. Phosphatidate phosphatase (iso-C16:0), no gene assigned.
- 1,2-Diacyl-sn-glycerol (diisohexadecanoyl, iso-C16:0) + Isopalmitoyl-ACP (iso-C16:0ACP) => Triacylglycerol (triisohexadecanoyl, iso-C16:0) + acyl carrier protein in the cytoplasm. Triacylglycerol synthase (iso-C16:0), no gene assigned.
- H2O + Isohexadecanoyl-phosphate (n-C16:0) => Phosphate + Isohexadecanoate (n-C16:0) + 2 H+ in the cytoplasm. acylphosphatase (iso-C16:0), encoded by SAP1_RS13885.
- Phosphate + Isoheptadecanoyl-ACP (iso-C17:0ACP) + H+ => Isoheptadecanoyl-phosphate (iso-C17:0) + acyl carrier protein in the cytoplasm. acyl-(acyl carrier protein):phosphate acyltransferase (iso-C17:0), no gene assigned.
- Isoheptadecanoyl-phosphate (iso-C17:0) + Glycerol 3-phosphate => Phosphate + H+ + 1-isoheptadecanoyl-sn-glycerol 3-phosphate in the cytoplasm. acyl-phosphate:glycerol-3-phosphate acyltransferase (iso-C17:0), no gene assigned.
- Isoheptadecanoyl-ACP (iso-C17:0ACP) + 1-isoheptadecanoyl-sn-glycerol 3-phosphate => 1,2-diisoheptadecanoyl-sn-glycerol 3-phosphate + acyl carrier protein in the cytoplasm. 1-heptadecanoyl-sn-glycerol 3-phosphate O-acyltransferase (iso-C17:0), encoded by SAP1_RS37645 or SAP1_RS36620 or SAP1_RS34925 or SAP1_RS31390 or SAP1_RS33630.
- CTP + H+ + 1,2-diisoheptadecanoyl-sn-glycerol 3-phosphate => Diphosphate + CDP-1,2-diisoheptadecanoylglycerol in the cytoplasm. CDP-diacylglycerol synthetase (iso-C17:0), encoded by SAP1_RS13700.
- CDP-1,2-diisoheptadecanoylglycerol + Phosphatidylglycerol (diisoheptadecanoyl, iso-C17:0) => CMP + cardiolipin (isotetraheptadecanoyl, iso-C17:0) + H+ in the cytoplasm. cardiolipin synthase II (iso-C17:0), encoded by SAP1_RS35940.
- Glycerol 3-phosphate + CDP-1,2-diisoheptadecanoylglycerol => CMP + H+ + Phosphatidylglycerophosphate (diisoheptadecanoyl, iso-C17:0) in the cytoplasm. Phosphatidylglycerol synthase (iso-C17:0), encoded by SAP1_RS13105.
- CDP-1,2-diisoheptadecanoylglycerol + myo-Inositol => CMP + H+ + phosphatidylinositol (diisoheptadecanoyl, iso-C17:0) in the cytoplasm. Phosphatidylinositol synthase (iso-C17:0), encoded by SAP1_RS35175.
- CDP-1,2-diisoheptadecanoylglycerol + L-Serine => CMP + H+ + phosphatidylserine (diisoheptadecanoyl, iso-C17:0) in the cytoplasm. Phosphatidylserine syntase (iso-C17:0), encoded by SAP1_RS10135.
- H+ + phosphatidylserine (diisoheptadecanoyl, iso-C17:0) => CO2 + phosphatidylethanolamine (diisoheptadecanoyl, iso-C17:0) in the cytoplasm. Phosphatidylserine decarboxylase (iso-C17:0), encoded by SAP1_RS10130.
- H2O + 1,2-diisoheptadecanoyl-sn-glycerol 3-phosphate => Phosphate + 1,2-Diacyl-sn-glycerol (diisoheptadecanoyl, iso-C17:0) in the cytoplasm. Phosphatidate phosphatase (iso-C17:0), no gene assigned.
- 1,2-Diacyl-sn-glycerol (diisoheptadecanoyl, iso-C17:0) + Isoheptadecanoyl-ACP (iso-C17:0ACP) => Triacylglycerol (triisoheptadecanoyl, iso-C17:0) + acyl carrier protein in the cytoplasm. Triacylglycerol synthase (iso-C17:0), no gene assigned.
- Isoheptadecanoyl-phosphate (iso-C17:0) + H2O => Isoheptadecanoate (iso-C17:0) + 2 H+ + Phosphate in the cytoplasm. acylphosphatase (iso-C17:0), encoded by SAP1_RS13885.
- Dodecanoyl-ACP (n-C12:0ACP) + 1-dodecanoyl-sn-glycerol 3-phosphate => 1,2-didodecanoyl-sn-glycerol 3-phosphate + acyl carrier protein in the cytoplasm. 1-tetradecanoyl-sn-glycerol 3-phosphate O-acyltransferase (n-C12:0) (EC 2.3.1.51), encoded by SAP1_RS37645 or SAP1_RS36620 or SAP1_RS34925 or SAP1_RS31390 or SAP1_RS33630.
- H+ + CTP + 1,2-didodecanoyl-sn-glycerol 3-phosphate => CDP-1,2-didodecanoylglycerol + Diphosphate in the cytoplasm. CDP-diacylglycerol synthetase (n-C12:0) (EC 2.7.7.41), encoded by SAP1_RS13700.
- CDP-1,2-didodecanoylglycerol + Phosphatidylglycerol (didodecanoyl, n-C12:0) => H+ + CMP + cardiolipin (tetradodecanoyl, n-C12:0) in the cytoplasm. cardiolipin synthase II (n-C12:0), encoded by SAP1_RS35940.
- Glycerol 3-phosphate + CDP-1,2-didodecanoylglycerol => H+ + Phosphatidylglycerophosphate (didodecanoyl, n-C12:0) + CMP in the cytoplasm. Phosphatidylglycerol synthase (n-C12:0) (EC 2.7.8.5), encoded by SAP1_RS13105.
- CDP-1,2-didodecanoylglycerol + myo-Inositol => phosphatidylinositol (didodecanoyl, n-C12:0) + CMP + H+ in the cytoplasm. Phosphatidylinositol synthase (n-C12:0), encoded by SAP1_RS35175.
- CDP-1,2-didodecanoylglycerol + L-Serine => phosphatidylserine (didodecanoyl, n-C12:0) + CMP + H+ in the cytoplasm. Phosphatidylserine syntase (n-C12:0) (EC 2.7.8.8), encoded by SAP1_RS10135.
- H+ + phosphatidylserine (didodecanoyl, n-C12:0) => phosphatidylethanolamine (didodecanoyl, n-C12:0) + CO2 in the cytoplasm. Phosphatidylserine decarboxylase (n-C12:0) (EC 4.1.1.65), encoded by SAP1_RS10130.
- cis-tetradec-7-enoyl-[acyl-carrier protein] (n-C14:1) + 1-tetradec-7-enoyl-sn-glycerol 3-phosphate => 1,2-ditetradec-7-enoyl-sn-glycerol 3-phosphate + acyl carrier protein in the cytoplasm. 1-tetradec-7-enoyl-sn-glycerol 3-phosphate O-acyltransferase (n-C14:1) (EC 2.3.1.51), encoded by SAP1_RS37645 or SAP1_RS36620 or SAP1_RS34925 or SAP1_RS31390 or SAP1_RS33630.
- CTP + H+ + 1,2-ditetradec-7-enoyl-sn-glycerol 3-phosphate => CDP-1,2-ditetradec-7-enoylglycerol + Diphosphate in the cytoplasm. CDP-diacylglycerol synthetase (n-C14:1) (EC 2.7.7.41), encoded by SAP1_RS13700.
- Phosphatidylglycerol (ditetradec-7-enoyl, n-C14:1) + CDP-1,2-ditetradec-7-enoylglycerol => cardiolipin (tetratetradec-7-enoyl, n-C14:1) + CMP + H+ in the cytoplasm. cardiolipin synthase II (n-C14:1), encoded by SAP1_RS35940.
- CDP-1,2-ditetradec-7-enoylglycerol + Glycerol 3-phosphate => H+ + Phosphatidylglycerophosphate (ditetradec-7-enoyl, n-C14:1) + CMP in the cytoplasm. Phosphatidylglycerol synthase (n-C14:1), encoded by SAP1_RS13105.
- CDP-1,2-ditetradec-7-enoylglycerol + myo-Inositol => CMP + H+ + phosphatidylinositol (ditetradec-7-enoyl, n-C14:1) in the cytoplasm. Phosphatidylinositol synthase (n-C14:1), encoded by SAP1_RS35175.
- CDP-1,2-ditetradec-7-enoylglycerol + L-Serine => phosphatidylserine (ditetradec-7-enoyl, n-C14:1) + CMP + H+ in the cytoplasm. Phosphatidylserine syntase (n-C14:1), encoded by SAP1_RS10135.
- phosphatidylserine (ditetradec-7-enoyl, n-C14:1) + H+ => phosphatidylethanolamine (ditetradec-7-enoyl, n-C14:1) + CO2 in the cytoplasm. Phosphatidylserine decarboxylase (n-C14:1), encoded by SAP1_RS10130.
- 1-heptadecanoyl-sn-glycerol 3-phosphate + Heptadecanoyl-ACP (n-C17:0ACP) => acyl carrier protein + 1,2-diheptadecanoyl-sn-glycerol 3-phosphate in the cytoplasm. 1-heptadecanoyl-sn-glycerol 3-phosphate O-acyltransferase (n-C17:0), encoded by SAP1_RS37645 or SAP1_RS36620 or SAP1_RS34925 or SAP1_RS31390 or SAP1_RS33630.
- H+ + 1,2-diheptadecanoyl-sn-glycerol 3-phosphate + CTP => CDP-1,2-diheptadecanoylglycerol + Diphosphate in the cytoplasm. CDP-diacylglycerol synthetase (n-C17:0), encoded by SAP1_RS13700.
- CDP-1,2-diheptadecanoylglycerol + Phosphatidylglycerol (diheptadecanoyl, n-C17:0) => cardiolipin (tetraheptadecanoyl, n-C17:0) + CMP + H+ in the cytoplasm. cardiolipin synthase II (n-C17:0), encoded by SAP1_RS35940.
- CDP-1,2-diheptadecanoylglycerol + Glycerol 3-phosphate => CMP + H+ + Phosphatidylglycerophosphate (diheptadecanoyl, n-C17:0) in the cytoplasm. Phosphatidylglycerol synthase (n-C17:0), encoded by SAP1_RS13105.
- myo-Inositol + CDP-1,2-diheptadecanoylglycerol => phosphatidylinositol (diheptadecanoyl, n-C17:0) + H+ + CMP in the cytoplasm. Phosphatidylinositol synthase (n-C17:0), encoded by SAP1_RS35175.
- L-Serine + CDP-1,2-diheptadecanoylglycerol => CMP + phosphatidylserine (diheptadecanoyl, n-C17:0) + H+ in the cytoplasm. Phosphatidylserine syntase (n-C17:0), encoded by SAP1_RS10135.
- H+ + phosphatidylserine (diheptadecanoyl, n-C17:0) => CO2 + phosphatidylethanolamine (diheptadecanoyl, n-C17:0) in the cytoplasm. Phosphatidylserine decarboxylase (n-C17:0), encoded by SAP1_RS10130.
- 1-octadecanoyl-sn-glycerol 3-phosphate + Octadecanoyl-ACP (n-C18:0ACP) => acyl carrier protein + 1,2-dioctadecanoyl-sn-glycerol 3-phosphate in the cytoplasm. 1-octadecanoyl-sn-glycerol 3-phosphate O-acyltransferase (n-C18:0) (EC 2.3.1.51), encoded by SAP1_RS37645 or SAP1_RS36620 or SAP1_RS34925 or SAP1_RS31390 or SAP1_RS33630.
- CTP + 1,2-dioctadecanoyl-sn-glycerol 3-phosphate + H+ => Diphosphate + CDP-1,2-dioctadecanoylglycerol in the cytoplasm. CDP-diacylglycerol synthetase (n-C18:0) (EC 2.7.7.41), encoded by SAP1_RS13700.
- CDP-1,2-dioctadecanoylglycerol + Phosphatidylglycerol (dioctadecanoyl, n-C18:0) => CMP + H+ + cardiolipin (tetraoctadecanoyl, n-C18:0) in the cytoplasm. cardiolipin synthase II (n-C18:0), encoded by SAP1_RS35940.
- Glycerol 3-phosphate + CDP-1,2-dioctadecanoylglycerol => CMP + H+ + Phosphatidylglycerophosphate (dioctadecanoyl, n-C18:0) in the cytoplasm. Phosphatidylglycerol synthase (n-C18:0) (EC 2.7.8.5), encoded by SAP1_RS13105.
- CDP-1,2-dioctadecanoylglycerol + myo-Inositol => phosphatidylinositol (dioctadecanoyl, n-C18:0) + H+ + CMP in the cytoplasm. Phosphatidylinositol synthase (n-C18:0), encoded by SAP1_RS35175.
- CDP-1,2-dioctadecanoylglycerol + L-Serine => CMP + phosphatidylserine (dioctadecanoyl, n-C18:0) + H+ in the cytoplasm. Phosphatidylserine syntase (n-C18:0) (EC 2.7.8.8), encoded by SAP1_RS10135.
- H+ + phosphatidylserine (dioctadecanoyl, n-C18:0) => CO2 + phosphatidylethanolamine (dioctadecanoyl, n-C18:0) in the cytoplasm. Phosphatidylserine decarboxylase (n-C18:0) (EC 4.1.1.65), encoded by SAP1_RS10130.
- cis-octadec-11-enoyl-[acyl-carrier protein] (n-C18:1) + 1-octadec-11-enoyl-sn-glycerol 3-phosphate => 1,2-dioctadec-11-enoyl-sn-glycerol 3-phosphate + acyl carrier protein in the cytoplasm. 1-octadec-7-enoyl-sn-glycerol 3-phosphate O-acyltransferase (n-C18:1) (EC 2.3.1.51), encoded by SAP1_RS37645 or SAP1_RS36620 or SAP1_RS34925 or SAP1_RS31390 or SAP1_RS33630.
- 1,2-dioctadec-11-enoyl-sn-glycerol 3-phosphate + H+ + CTP => Diphosphate + CDP-1,2-dioctadec-11-enoylglycerol in the cytoplasm. CDP-diacylglycerol synthetase (n-C18:1) (EC 2.7.7.41), encoded by SAP1_RS13700.
- CDP-1,2-dioctadec-11-enoylglycerol + Phosphatidylglycerol (dioctadec-11-enoyl, n-C18:1) => cardiolipin (tetraoctadec-11-enoyl, n-C18:1) + CMP + H+ in the cytoplasm. cardiolipin synthase II (n-C18:1), encoded by SAP1_RS35940.
- Glycerol 3-phosphate + CDP-1,2-dioctadec-11-enoylglycerol => H+ + Phosphatidylglycerophosphate (dioctadec-11-enoyl, n-C18:1) + CMP in the cytoplasm. Phosphatidylglycerol synthase (n-C18:1) (EC 2.7.8.5), encoded by SAP1_RS13105.
- CDP-1,2-dioctadec-11-enoylglycerol + myo-Inositol => H+ + CMP + phosphatidylinositol (dioctadec-11-enoyl, n-C18:1) in the cytoplasm. Phosphatidylinositol synthase (n-C18:1), encoded by SAP1_RS35175.
- CDP-1,2-dioctadec-11-enoylglycerol + L-Serine => phosphatidylserine (dioctadec-11-enoyl, n-C18:1) + H+ + CMP in the cytoplasm. Phosphatidylserine syntase (n-C18:1) (EC 2.7.8.8), encoded by SAP1_RS10135.
- H+ + phosphatidylserine (dioctadec-11-enoyl, n-C18:1) => CO2 + phosphatidylethanolamine (dioctadec-11-enoyl, n-C18:1) in the cytoplasm. Phosphatidylserine decarboxylase (n-C18:1) (EC 4.1.1.65), encoded by SAP1_RS10130.
- 1-isooctadecanoyl-sn-glycerol 3-phosphate + Isooctadecanoyl-ACP (iso-C18:0ACP) => acyl carrier protein + 1,2-diisooctadecanoyl-sn-glycerol 3-phosphate in the cytoplasm. 1-octadecanoyl-sn-glycerol 3-phosphate O-acyltransferase (iso-C18:0), encoded by SAP1_RS37645 or SAP1_RS36620 or SAP1_RS34925 or SAP1_RS31390 or SAP1_RS33630.
- 1,2-diisooctadecanoyl-sn-glycerol 3-phosphate + H+ + CTP => Diphosphate + CDP-1,2-diisooctadecanoylglycerol in the cytoplasm. CDP-diacylglycerol synthetase (iso-C18:0), encoded by SAP1_RS13700.
- CDP-1,2-diisooctadecanoylglycerol + Phosphatidylglycerol (diisooctadecanoyl, iso-C18:0) => CMP + H+ + cardiolipin (isotetraoctadecanoyl, iso-C18:0) in the cytoplasm. cardiolipin synthase II (iso-C18:0), encoded by SAP1_RS35940.
- Glycerol 3-phosphate + CDP-1,2-diisooctadecanoylglycerol => H+ + CMP + Phosphatidylglycerophosphate (diisooctadecanoyl, iso-C18:0) in the cytoplasm. Phosphatidylglycerol synthase (iso-C18:0), encoded by SAP1_RS13105.
- CDP-1,2-diisooctadecanoylglycerol + myo-Inositol => CMP + phosphatidylinositol (diisooctadecanoyl, iso-C18:0) + H+ in the cytoplasm. Phosphatidylinositol synthase (iso-C18:0), encoded by SAP1_RS35175.
- L-Serine + CDP-1,2-diisooctadecanoylglycerol => phosphatidylserine (diisooctadecanoyl, iso-C18:0) + H+ + CMP in the cytoplasm. Phosphatidylserine syntase (iso-C18:0), encoded by SAP1_RS10135.
- H+ + phosphatidylserine (diisooctadecanoyl, iso-C18:0) => phosphatidylethanolamine (diisooctadecanoyl, iso-C18:0) + CO2 in the cytoplasm. Phosphatidylserine decarboxylase (iso-C18:0), encoded by SAP1_RS10130.
- Dodecanoly-phosphate (n-C12:0) + H2O => Dodecanoate (n-C12:0) + 2 H+ + Phosphate in the cytoplasm. acylphosphatase (C12:0), encoded by SAP1_RS13885.
- H2O + Tetradecanoyl-phosphate (n-C14:1) => tetradecenoate (n-C14:1) + Phosphate + 2 H+ in the cytoplasm. acylphosphatase (C14:1), encoded by SAP1_RS13885.
- heptadecanoyl-phosphate (n-C17:0) + H2O => 2 H+ + Phosphate + heptadecanoate (n-C17:0) in the cytoplasm. acylphosphatase (C17:0), encoded by SAP1_RS13885.
- Octadecanoyl-phosphate (n-C18:0) + H2O => octadecanoate (n-C18:0) + Phosphate + 2 H+ in the cytoplasm. acylphosphatase (C18:0), encoded by SAP1_RS13885.
- Octadecanoyl-phosphate (n-C18:1) + H2O => Phosphate + 2 H+ + octadecenoate (n-C18:1) in the cytoplasm. acylphosphatase (C18:1), encoded by SAP1_RS13885.
- H2O + Isooctadecanoyl-phosphate (n-C18:0) => Phosphate + Isooctadecanoate (n-C18:0) + 2 H+ in the cytoplasm. acylphosphatase (iso-C18:0), encoded by SAP1_RS13885.
- sn-Glycero-3-phosphocholine + H2O => H+ + Choline + Glycerol 3-phosphate in the cytoplasm. Glycerophosphodiester phosphodiesterase (Glycerophosphocholine) (EC 3.1.4.2, 3.1.4.46), encoded by SAP1_RS07955 or SAP1_RS21920.
- sn-Glycero-3-phosphocholine + H2O => Choline + Glycerol 3-phosphate + H+ in the extracellular. Glycerophosphodiester phosphodiesterase (Glycerophosphocholine), encoded by SAP1_RS34930 or SAP1_RS32355.
- H2O + sn-Glycero-3-phosphoethanolamine => H+ + Ethanolamine + Glycerol 3-phosphate in the cytoplasm. Glycerophosphodiester phosphodiesterase (Glycerophosphoethanolamine) (EC 3.1.4.2, 3.1.4.46), encoded by SAP1_RS07955 or SAP1_RS21920.
- sn-Glycero-3-phosphoethanolamine + H2O => Ethanolamine + Glycerol 3-phosphate + H+ in the extracellular. Glycerophosphodiester phosphodiesterase (Glycerophosphoethanolamine), encoded by SAP1_RS34930 or SAP1_RS32355.
- H2O + Glycerophosphoserine => H+ + L-Serine + Glycerol 3-phosphate in the cytoplasm. Glycerophosphodiester phosphodiesterase (Glycerophosphoserine) (EC 3.1.4.46), encoded by SAP1_RS07955 or SAP1_RS21920.
- Glycerophosphoserine + H2O => H+ + Glycerol 3-phosphate + L-Serine in the extracellular. Glycerophosphodiester phosphodiesterase (Glycerophosphoserine), encoded by SAP1_RS34930 or SAP1_RS32355.
- Glycerophosphoglycerol + H2O => H+ + Glycerol 3-phosphate + Glycerol in the cytoplasm. Glycerophosphodiester phosphodiesterase (Glycerophosphoglycerol) (EC 3.1.4.46), encoded by SAP1_RS07955 or SAP1_RS21920.
- Glycerophosphoglycerol + H2O => H+ + Glycerol + Glycerol 3-phosphate in the extracellular. Glycerophosphodiester phosphodiesterase (Glycerophosphoglycerol), encoded by SAP1_RS34930 or SAP1_RS32355.
- sn-Glycero-3-phospho-1-inositol + H2O => H+ + myo-Inositol + Glycerol 3-phosphate in the cytoplasm. Glycerophosphodiester phosphodiesterase (Glycerophosphoinositol) (EC 3.1.4.44), encoded by SAP1_RS07955 or SAP1_RS21920.
- sn-Glycero-3-phospho-1-inositol + H2O => myo-Inositol + H+ + Glycerol 3-phosphate in the extracellular. Glycerophosphodiester phosphodiesterase (Glycerophosphoinositol), encoded by SAP1_RS34930 or SAP1_RS32355.